Cardiolipin Biosynthesis CL(14:0/14:0/20:4(8Z,11Z,14Z,17Z)/20:4(8Z,11Z,14Z,17Z)) (SMP0082791, PW083809)

Organism: Caenorhabditis elegans
Category: Metabolite Pathway / Metabolic

Steps:
1. NADH + Dihydroxyacetone phosphate + Hydrogen Ion => NAD + Glycerol 3-phosphate; enzyme: Glycerol-3-phosphate dehydrogenase [NAD(+)], cytoplasmic (gpdh-2)
2. Tetradecanoyl-CoA + Glycerol 3-phosphate => Coenzyme A + LPA(14:0/0:0); enzyme: Probable glycerol-3-phosphate acyltransferase, mitochondrial (acl-6)
3. LPA(14:0/0:0) + Tetradecanoyl-CoA => Coenzyme A + PA(14:0/14:0); enzyme: Putative 1-acyl-sn-glycerol-3-phosphate acyltransferase acl-1 (acl-1)
4. Transport: PA(14:0/14:0) [Mitochondrial Outer Membrane] => PA(14:0/14:0) [Mitochondrial Inner Membrane]
5. PA(14:0/14:0) + Cytidine triphosphate => CDP-DG(14:0/14:0) + Pyrophosphate; enzyme: Phosphatidate cytidylyltransferase (cdgs-1); EC 2.7.7.41
6. CDP-DG(14:0/14:0) + Glycerol 3-phosphate => Cytidine monophosphate + PGP(14:0/14:0); enzyme: CDP-diacylglycerol--glycerol-3-phosphate 3-phosphatidyltransferase (pgs-1); EC 2.7.8.5
7. Water + PGP(14:0/14:0) => PG(14:0/14:0) + Phosphate; enzyme: Uncharacterized protein (F13D11.3)
8. PG(14:0/14:0) + CDP-DG(20:4(8Z,11Z,14Z,17Z)/20:4(8Z,11Z,14Z,17Z)) => Cytidine monophosphate + CL(14:0/14:0/20:4(8Z,11Z,14Z,17Z)/20:4(8Z,11Z,14Z,17Z)); enzyme: Probable cardiolipin synthase (CMP-forming) (crls-1)

Linked pathways:
Glycolysis via Dihydroxyacetone phosphate

Proteins:
Probable glycerol-3-phosphate dehydrogenase 2 (gpdh-2, P34517); Probable cardiolipin synthase (CMP-forming) (crls-1, O01916); Uncharacterized protein (F13D11.3, Q19388); CDP-diacylglycerol--glycerol-3-phosphate 3-phosphatidyltransferase (pgs-1, Q9BL79); Phosphatidate cytidylyltransferase (cdgs-1, P53439); Putative 1-acyl-sn-glycerol-3-phosphate acyltransferase acl-1 (acl-1, Q93841); Probable glycerol-3-phosphate acyltransferase, mitochondrial (acl-6, Q22949)

Metabolites:
CDP-DG(14:0/14:0); CDP-DG(20:4(8Z,11Z,14Z,17Z)/20:4(8Z,11Z,14Z,17Z)); CL(14:0/14:0/20:4(8Z,11Z,14Z,17Z)/20:4(8Z,11Z,14Z,17Z)); Coenzyme A; Cytidine monophosphate; Cytidine triphosphate; Dihydroxyacetone phosphate; Glycerol 3-phosphate; Hydrogen Ion; LPA(14:0/0:0); NAD; NADH; PA(14:0/14:0); PG(14:0/14:0); PGP(14:0/14:0); Phosphate; Pyrophosphate; Tetradecanoyl-CoA; Water

Description:
Cardiolipin (CL) is an important component of the inner mitochondrial membrane where it constitutes about 20% of the total lipid composition. It is essential for the optimal function of numerous enzymes that are involved in mitochondrial energy metabolism (Wikipedia). Cardiolipin biosynthesis occurs mainly in the mitochondria, but there also exists an alternative synthesis route for CDP-diacylglycerol that takes place in the endoplasmic reticulum. This second route may supplement this pathway. All membrane-localized enzymes are coloured dark green in the image. First, dihydroxyacetone phosphate (or glycerone phosphate) from glycolysis is used by the cytosolic enzyme glycerol-3-phosphate dehydrogenase [NAD(+)] to synthesize sn-glycerol 3-phosphate. Second, the mitochondrial outer membrane enzyme glycerol-3-phosphate acyltransferase esterifies an acyl-group to the sn-1 position of sn-glycerol 3-phosphate to form 1-acyl-sn-glycerol 3-phosphate (lysophosphatidic acid or LPA). Third, the enzyme 1-acyl-sn-glycerol-3-phosphate acyltransferase converts LPA into phosphatidic acid (PA or 1,2-diacyl-sn-glycerol 3-phosphate) by esterifying an acyl-group to the sn-2 position of the glycerol backbone. PA is then transferred to the inner mitochondrial membrane to continue cardiolipin synthesis. Fourth, magnesium-dependent phosphatidate cytidylyltransferase catalyzes the conversion of PA into CDP-diacylglycerol. Fifth, CDP-diacylglycerol--glycerol-3-phosphate 3-phosphatidyltransferase synthesizes phosphatidylglycerophosphate (PGP). Sixth, phosphatidylglycerophosphatase and protein-tyrosine phosphatase dephosphorylates PGP to form phosphatidylglycerol (PG). Last, cardiolipin synthase catalyzes the synthesis of cardiolipin by transferring a phosphatidyl group from a second CDP-diacylglycerol to PG.

References:
PMID 22409430, PMID 28978773, PMID 26121959, PMID 7906398, PMID 9851916, PMID 24449268